A KEGG organism pathway
Organism: Mycobacterium tuberculosis variant bovis BCG Pasteur 1173P2 (Prokaryotes > Bacteria > Actinomycetota > Mycobacterium) (part 5 of 8)
The steps and any description are KEGG's general ones. This genome's genes are matched to them by orthology.

Reaction sequence 67:
(6) New starting compound: Aminoimidazole ribotide <=> 4-Amino-2-methyl-5-(phosphooxymethyl)pyrimidine. Aminoimidazole ribotide + S-Adenosyl-L-methionine <=> 4-Amino-2-methyl-5-(phosphooxymethyl)pyrimidine + 5'-Deoxyadenosine + L-Methionine + Formate + CO (R03472, EC 4.1.99.17). Catalysed by phosphomethylpyrimidine synthase: thiC (BCG_0462c).
(7) 4-Amino-2-methyl-5-(phosphooxymethyl)pyrimidine <=> 4-Amino-5-hydroxymethyl-2-methylpyrimidine diphosphate. ATP + 4-Amino-2-methyl-5-(phosphooxymethyl)pyrimidine <=> ADP + 4-Amino-5-hydroxymethyl-2-methylpyrimidine diphosphate (R04509, EC 2.7.4.7). Catalysed by hydroxymethylpyrimidine/phosphomethylpyrimidine kinase: thiD (BCG_0461c).
(8) 4-Amino-5-hydroxymethyl-2-methylpyrimidine diphosphate + 2-(2-Carboxy-4-methylthiazol-5-yl)ethyl phosphate <=> Thiamin monophosphate. 4-Amino-5-hydroxymethyl-2-methylpyrimidine diphosphate + 2-(2-Carboxy-4-methylthiazol-5-yl)ethyl phosphate <=> Thiamin monophosphate + Diphosphate + CO2 (R10712, EC 2.5.1.3). Catalysed by thiamine-phosphate pyrophosphorylase: thiE (BCG_0453c).
(9) Thiamin monophosphate <=> Thiamin diphosphate. ATP + Thiamin monophosphate <=> ADP + Thiamin diphosphate (R00617, EC 2.7.4.16). Catalysed by thiamine-monophosphate kinase: thiL (BCG_2998c).

Reaction sequence 68 (genes listed for only part of it):
(1) D-Glucose 1-phosphate <=> ADP-glucose. Reaction R00948 (glgC), as in step 3 of reaction sequence 40.
(2) ADP-glucose <=> Amylose. Reaction R02421. No gene is listed for this step.
(3) Amylose <=> Starch. Reaction R02110 (glgB, BCG_3054), as in step 5 of reaction sequence 40.
(4) Starch <=> Maltodextrin. Starch + n H2O <=> (n+1) Maltodextrin (R11261, EC 3.2.1.68). Catalysed by isoamylase: treX (BCG_1617c).
(5) Maltodextrin <=> 1-alpha-D-[(1->4)-alpha-D-Glucosyl](n-1)-alpha-D-glucopyranoside (R01824, EC 5.4.99.15). Catalysed by (1->4)-alpha-D-glucan 1-alpha-D-glucosylmutase: treY (BCG_1616c).
(6) 1-alpha-D-[(1->4)-alpha-D-Glucosyl](n-1)-alpha-D-glucopyranoside <=> alpha,alpha-Trehalose. 1-alpha-D-[(1->4)-alpha-D-Glucosyl](n-1)-alpha-D-glucopyranoside + H2O <=> alpha,alpha-Trehalose + Maltodextrin (R11256, EC 3.2.1.141). Catalysed by maltooligosyltrehalose trehalohydrolase: treZa (BCG_1615c).

Reaction sequence 69 (genes listed for only part of it):
(1) GTP <=> (8S)-3',8-Cyclo-7,8-dihydroguanosine 5'-triphosphate. GTP + S-Adenosyl-L-methionine + Reduced acceptor <=> (8S)-3',8-Cyclo-7,8-dihydroguanosine 5'-triphosphate + 5'-Deoxyadenosine + L-Methionine + Acceptor (R09394, EC 4.1.99.22). Catalysed by GTP 3',8-cyclase: moaA2 (BCG_0921c), moaA1 (BCG_3134), moaA3 (BCG_3392c).
(2) (8S)-3',8-Cyclo-7,8-dihydroguanosine 5'-triphosphate <=> Precursor Z. (8S)-3',8-Cyclo-7,8-dihydroguanosine 5'-triphosphate + H2O <=> Precursor Z + Diphosphate (R11372, EC 4.6.1.17). Catalysed by cyclic pyranopterin monophosphate synthase: moaC2 (BCG_0916), moaC1 (BCG_3136), moaC3 (BCG_3390c).
(3) Precursor Z <=> Molybdopterin. Precursor Z + 2 Thiocarboxy-[sulfur-carrier protein] <=> Molybdopterin + 2 Sulfur-carrier protein (R09395, EC 2.8.1.12). Catalysed by molybdopterin synthase catalytic subunit: moaE2 (BCG_0918); MoaE-MoaD fusion protein: moaX (BCG_3389c).
(4) Molybdopterin <=> Adenylated molybdopterin. Reaction R09726. No gene is listed for this step.
(5) Adenylated molybdopterin <=> Molybdoenzyme molybdenum cofactor. Adenylated molybdopterin + Molybdate <=> Molybdoenzyme molybdenum cofactor + AMP + H2O (R09735, EC 2.10.1.1). Catalysed by molybdopterin molybdotransferase: moeA2 (BCG_0477c), moeA1 (BCG_1049).

Reaction sequence 70:
(1) Chorismate <=> Prephenate (R01715, EC 5.4.99.5). Catalysed by chorismate mutase: BCG_1002c, BCG_1922c.
(2) Prephenate <=> Phenylpyruvate. Prephenate <=> Phenylpyruvate + H2O + CO2 (R01373, EC 4.2.1.51). Catalysed by prephenate dehydratase: pheA (BCG_3901c).
(3) Phenylpyruvate <=> L-Phenylalanine. L-Phenylalanine + 2-Oxoglutarate <=> Phenylpyruvate + L-Glutamate (R00694, EC 2.6.1.9). Catalysed by histidinol-phosphate aminotransferase: hisC1, cobC, hisC2.

Reaction sequence 71:
(1) Chorismate <=> Prephenate. Reaction R01715 (BCG_1002c, BCG_1922c), as in step 1 of reaction sequence 70.
(2) Prephenate <=> 3-(4-Hydroxyphenyl)pyruvate. Prephenate + NAD+ <=> 3-(4-Hydroxyphenyl)pyruvate + CO2 + NADH + H+ (R01728, EC 1.3.1.12). Catalysed by prephenate dehydrogenase: tyrA (BCG_3813).
(3) 3-(4-Hydroxyphenyl)pyruvate <=> L-Tyrosine. L-Tyrosine + 2-Oxoglutarate <=> 3-(4-Hydroxyphenyl)pyruvate + L-Glutamate (R00734, EC 2.6.1.9). Catalysed by histidinol-phosphate aminotransferase: hisC1, cobC, hisC2.

Reaction sequence 72 (genes listed for only part of it):
(1) L-Methionine <=> S-Adenosyl-L-methionine. Orthophosphate + Diphosphate + S-Adenosyl-L-methionine <=> ATP + L-Methionine + H2O (R00177, EC 2.5.1.6). Catalysed by S-adenosylmethionine synthetase: metK (BCG_1453).
(2) S-Adenosyl-L-methionine <=> S-Adenosyl-L-homocysteine. Reaction R04858. No gene is listed for this step.
(3) S-Adenosyl-L-homocysteine <=> L-Homocysteine. S-Adenosyl-L-homocysteine + H2O <=> Adenosine + L-Homocysteine (R00192, EC 3.13.2.1). Catalysed by adenosylhomocysteinase: sahH (BCG_3277c).
(4) L-Serine + L-Homocysteine <=> L-Cystathionine. L-Serine + L-Homocysteine <=> L-Cystathionine + H2O (R01290, EC 4.2.1.22). Catalysed by cystathionine beta-synthase: cbs (BCG_1135).

Reaction sequence 73 (genes listed for only part of it):
(1) Tetrahydrofolate <=> 5,10-Methylenetetrahydrofolate. 5,10-Methylenetetrahydrofolate + Glycine + H2O <=> Tetrahydrofolate + L-Serine (R00945, EC 2.1.2.1). Catalysed by glycine hydroxymethyltransferase: glyA2 (BCG_0101c), glyA1 (BCG_1153).
(2) 5,10-Methylenetetrahydrofolate <=> 5,10-Methenyltetrahydrofolate. 5,10-Methylenetetrahydrofolate + NADP+ <=> 5,10-Methenyltetrahydrofolate + NADPH (R01220, EC 1.5.1.5). Catalysed by methylenetetrahydrofolate dehydrogenase (NADP+) / methenyltetrahydrofolate cyclohydrolase: folD (BCG_3428c).
(3) 5,10-Methenyltetrahydrofolate <=> 10-Formyltetrahydrofolate. 5,10-Methenyltetrahydrofolate + H2O <=> 10-Formyltetrahydrofolate + H+ (R01655, EC 3.5.4.9). Catalysed by methylenetetrahydrofolate dehydrogenase (NADP+) / methenyltetrahydrofolate cyclohydrolase: folD.
(4) 10-Formyltetrahydrofolate <=> Tetrahydrofolate. Reaction R00943. No gene is listed for this step.

Reaction sequence 74 (genes listed for only part of it):
(1) Pyruvate <=> (R)-2-Methylmalate. Reaction R07399. No gene is listed for this step.
(2) (R)-2-Methylmalate <=> 2-Methylmaleate. (R)-2-Methylmalate <=> 2-Methylmaleate + H2O (R03896, EC 4.2.1.35). Catalysed by 3-isopropylmalate/(R)-2-methylmalate dehydratase large subunit: leuC; 3-isopropylmalate/(R)-2-methylmalate dehydratase small subunit: leuD.
(3) 2-Methylmaleate <=> D-erythro-3-Methylmalate. 2-Methylmaleate + H2O <=> D-erythro-3-Methylmalate (R03898, EC 4.2.1.35). Catalysed by 3-isopropylmalate/(R)-2-methylmalate dehydratase large subunit: leuC; 3-isopropylmalate/(R)-2-methylmalate dehydratase small subunit: leuD.
(4) D-erythro-3-Methylmalate <=> 2-Oxobutanoate. 2-Oxobutanoate + CO2 + NADH + H+ <=> D-erythro-3-Methylmalate + NAD+ (R00994, EC 1.1.1.85). Catalysed by 3-isopropylmalate dehydrogenase: leuB.

Reaction sequence 75 (genes listed for only part of it):
(1) 5-(2-Hydroxyethyl)-4-methylthiazole <=> 4-Methyl-5-(2-phosphooxyethyl)thiazole. Reaction R04448. No gene is listed for this step.
(2) New starting compound: 4-Amino-5-hydroxymethyl-2-methylpyrimidine <=> 4-Amino-2-methyl-5-(phosphooxymethyl)pyrimidine. ATP + 4-Amino-5-hydroxymethyl-2-methylpyrimidine <=> ADP + 4-Amino-2-methyl-5-(phosphooxymethyl)pyrimidine (R03471, EC 2.7.1.49). Catalysed by hydroxymethylpyrimidine/phosphomethylpyrimidine kinase: thiD.
(3) 4-Amino-2-methyl-5-(phosphooxymethyl)pyrimidine <=> 4-Amino-5-hydroxymethyl-2-methylpyrimidine diphosphate. Reaction R04509 (thiD), as in step 7 of reaction sequence 67.
(4) 4-Amino-5-hydroxymethyl-2-methylpyrimidine diphosphate + 4-Methyl-5-(2-phosphooxyethyl)thiazole <=> Thiamin monophosphate. 4-Amino-5-hydroxymethyl-2-methylpyrimidine diphosphate + 4-Methyl-5-(2-phosphooxyethyl)thiazole <=> Diphosphate + Thiamin monophosphate (R03223, EC 2.5.1.3). Catalysed by thiamine-phosphate pyrophosphorylase: thiE.

Reaction sequence 76 (genes listed for only part of it):
(1) Sedoheptulose 7-phosphate <=> D-glycero-alpha-D-manno-Heptose 7-phosphate (R09769, EC 5.3.1.28). Catalysed by D-sedoheptulose 7-phosphate isomerase: gmhA (BCG_0146).
(2) D-glycero-alpha-D-manno-Heptose 7-phosphate <=> D-glycero-alpha-D-manno-Heptose 1,7-bisphosphate. D-glycero-alpha-D-manno-Heptose 7-phosphate + ATP <=> D-glycero-alpha-D-manno-Heptose 1,7-bisphosphate + ADP (R09770, EC 2.7.1.168). Catalysed by D-glycero-alpha-D-manno-heptose-7-phosphate kinase: BCG_0149.
(3) D-glycero-alpha-D-manno-Heptose 1,7-bisphosphate <=> D-glycero-alpha-D-manno-Heptose 1-phosphate. D-glycero-alpha-D-manno-Heptose 1,7-bisphosphate + H2O <=> D-glycero-alpha-D-manno-Heptose 1-phosphate + Orthophosphate (R09771, EC 3.1.3.83). Catalysed by D-glycero-D-manno-heptose 1,7-bisphosphate phosphatase: BCG_0147.
(4) D-glycero-alpha-D-manno-Heptose 1-phosphate <=> GDP-D-glycero-alpha-D-manno-heptose. Reaction R09772. No gene is listed for this step.

Reaction sequence 77 (genes listed for only part of it):
(1) Putrescine <=> N-Acetylputrescine. Reaction R01156. No gene is listed for this step.
(2) N-Acetylputrescine <=> N4-Acetylaminobutanal. N-Acetylputrescine + H2O + Oxygen <=> N4-Acetylaminobutanal + Ammonia + Hydrogen peroxide (R04025, EC 1.4.3.4). Catalysed by monoamine oxidase: aofH (BCG_3194).
(3) N4-Acetylaminobutanal <=> 4-Acetamidobutanoate. N4-Acetylaminobutanal + NAD+ + H2O <=> 4-Acetamidobutanoate + NADH + H+ (R05050, EC 1.2.1.3). Catalysed by aldehyde dehydrogenase (NAD+): BCG_0183, BCG_0259c, aldA (BCG_0820).
(4) 4-Acetamidobutanoate <=> 4-Aminobutanoate. Reaction R01987. No gene is listed for this step.

Reaction sequence 78:
(1) Starch <=> D-Glucose 1-phosphate. Starch + Orthophosphate <=> Amylose + D-Glucose 1-phosphate (R02111, EC 2.4.1.1). Catalysed by glycogen phosphorylase: glgP (BCG_1390); 4-alpha-glucanotransferase: malQ (BCG_1814c).
(2) D-Glucose 1-phosphate <=> D-Glucose 6-phosphate (R08639, EC 5.4.2.2). Catalysed by phosphoglucomutase: pgmA.

Reaction sequence 79 (genes listed for only part of it):
(1) GDP-mannose <=> GDP-4-dehydro-6-deoxy-D-mannose. Reaction R00888. No gene is listed for this step.
(2) GDP-4-dehydro-6-deoxy-D-mannose <=> GDP-6-deoxy-D-mannose. GDP-6-deoxy-D-mannose + NAD+ <=> GDP-4-dehydro-6-deoxy-D-mannose + NADH + H+ (R03397, EC 1.1.1.281). Catalysed by GDP-4-dehydro-6-deoxy-D-mannose reductase: gca (BCG_0145). Alternatively: GDP-6-deoxy-D-mannose + NADP+ <=> GDP-4-dehydro-6-deoxy-D-mannose + NADPH + H+ (R03399, EC 1.1.1.281). Catalysed by GDP-4-dehydro-6-deoxy-D-mannose reductase: gca.

Further reactions:
- (25R)-3alpha,7alpha,12alpha-Trihydroxy-5beta-cholestan-26-oyl-CoA <=> (25S)-3alpha,7alpha,12alpha-Trihydroxy-5beta-cholestan-26-oyl-CoA (R08734, EC 5.1.99.4). Catalysed by alpha-methylacyl-CoA racemase: far (BCG_0907), mcr (BCG_1205).
- (25R)-3alpha,7alpha-Dihydroxy-5beta-cholestanoyl-CoA <=> (25S)-3alpha,7alpha-Dihydroxy-5beta-cholestanoyl-CoA (R08739, EC 5.1.99.4). Catalysed by alpha-methylacyl-CoA racemase: far, mcr.
- Obtusifoliol <=> 4alpha-Methyl-5alpha-ergosta-8,14,24(28)-trien-3beta-ol. Obtusifoliol + 3 [Reduced NADPH---hemoprotein reductase] + 3 Oxygen <=> 4alpha-Methyl-5alpha-ergosta-8,14,24(28)-trien-3beta-ol + Formate + 3 [Oxidized NADPH---hemoprotein reductase] + 4 H2O (R05731, EC 1.14.14.154). Catalysed by sterol 14alpha-demethylase: cyp51 (BCG_0816c).
- 3-Hydroxypropionyl-CoA <=> Propenoyl-CoA. 3-Hydroxypropionyl-CoA <=> Propenoyl-CoA + H2O (R03045, EC 4.2.1.17). Catalysed by enoyl-CoA hydratase: echA8, echA12, echA14, echA17; 3-hydroxyacyl-CoA dehydrogenase / enoyl-CoA hydratase / 3-hydroxybutyryl-CoA epimerase: fadB.
- Lanosterol <=> 4,4-Dimethyl-5alpha-cholesta-8,14,24-trien-3beta-ol. Lanosterol + 3 [Reduced NADPH---hemoprotein reductase] + 3 Oxygen <=> 4,4-Dimethyl-5alpha-cholesta-8,14,24-trien-3beta-ol + Formate + 3 [Oxidized NADPH---hemoprotein reductase] + 4 H2O (R05640, EC 1.14.14.154). Catalysed by sterol 14alpha-demethylase: cyp51.
- 2-Hydroxy-2,4-pentadienoate <=> 4-Hydroxy-2-oxopentanoate. 2-Hydroxy-2,4-pentadienoate + H2O <=> 4-Hydroxy-2-oxopentanoate (R02601, EC 4.2.1.80). Catalysed by 2-keto-4-pentenoate hydratase: BCG_3600c.
- 4-Hydroxy-2-oxopentanoate <=> Pyruvate + Acetaldehyde. Acetaldehyde + Pyruvate <=> 4-Hydroxy-2-oxopentanoate (R00750, EC 4.1.3.39). Catalysed by 4-hydroxy 2-oxovalerate aldolase: mhpE (BCG_3534c), BCG_3598c.
- Acetaldehyde <=> Acetyl-CoA. Acetaldehyde + CoA + NAD+ <=> Acetyl-CoA + NADH + H+ (R00228, EC 1.2.1.10). Catalysed by acetaldehyde dehydrogenase: BCG_3599c.
- 3-Oxo-OPC8-CoA <=> OPC6-CoA. OPC6-CoA + Acetyl-CoA <=> CoA + 3-Oxo-OPC8-CoA (R07891, EC 2.3.1.16). Catalysed by acetyl-CoA acyltransferase: fadA5, fadA6, ltp1.
- 3-Oxo-OPC6-CoA <=> OPC4-CoA. OPC4-CoA + Acetyl-CoA <=> CoA + 3-Oxo-OPC6-CoA (R07895, EC 2.3.1.16). Catalysed by acetyl-CoA acyltransferase: fadA5, fadA6, ltp1.
- 3-Oxo-OPC4-CoA <=> (+)-7-Isojasmonic acid CoA. (+)-7-Isojasmonic acid CoA + Acetyl-CoA <=> CoA + 3-Oxo-OPC4-CoA (R07899, EC 2.3.1.16). Catalysed by acetyl-CoA acyltransferase: fadA5, fadA6, ltp1.
- (2S)-Ethylmalonyl-CoA <=> (2R)-Ethylmalonyl-CoA (R09979, EC 5.1.99.1). Catalysed by methylmalonyl-CoA/ethylmalonyl-CoA epimerase: BCG_1384c.
- 2-Oxoglutarate <=> L-Glutamate. L-Glutamate + NADP+ + H2O <=> 2-Oxoglutarate + Ammonia + NADPH + H+ (R00248, EC 1.4.1.13). Catalysed by glutamate synthase (NADPH) large chain: gltB (BCG_3922c); glutamate synthase (NADPH) small chain: gltD (BCG_3921c).
- D-Erythrose 4-phosphate + Glycerone phosphate <=> Sedoheptulose 1,7-bisphosphate. Sedoheptulose 1,7-bisphosphate <=> Glycerone phosphate + D-Erythrose 4-phosphate (R01829, EC 4.1.2.13). Catalysed by fructose-bisphosphate aldolase, class II: fba.
- S-Adenosylmethioninamine <=> 5'-Methylthioadenosine. S-Adenosylmethioninamine + Putrescine <=> 5'-Methylthioadenosine + Spermidine (R01920, EC 2.5.1.16). Catalysed by spermidine synthase: speE (BCG_2625).
- 5'-Methylthioadenosine <=> 5-Methylthio-D-ribose. 5'-Methylthioadenosine + H2O <=> Adenine + 5-Methylthio-D-ribose (R01401, EC 3.2.2.9). Catalysed by adenosylhomocysteine nucleosidase: mtn (BCG_0124).
- 5'-Methylthioadenosine <=> S-Methyl-5-thio-D-ribose 1-phosphate. 5'-Methylthioadenosine + Orthophosphate <=> Adenine + S-Methyl-5-thio-D-ribose 1-phosphate (R01402, EC 2.4.2.28). Catalysed by 5'-methylthioadenosine phosphorylase: pnp (BCG_0579); purine-nucleoside/S-methyl-5'-thioadenosine phosphorylase / adenosine deaminase: yfiH (BCG_2166c).
- Cobalt-sirohydrochlorin <=> Cobalt-factor III. Cobalt-sirohydrochlorin + S-Adenosyl-L-methionine <=> Cobalt-factor III + S-Adenosyl-L-homocysteine (R05808, EC 2.1.1.151). Catalysed by precorrin-2 C20-methyltransferase / precorrin-3B C17-methyltransferase: cobI.
- Cobalt-precorrin 4 <=> Cobalt-precorrin 5A. Cobalt-precorrin 4 + S-Adenosyl-L-methionine <=> Cobalt-precorrin 5A + S-Adenosyl-L-homocysteine (R05810, EC 2.1.1.271). Catalysed by precorrin-4/cobalt-precorrin-4 C11-methyltransferase: cobM.
- Cobalt-precorrin 6 <=> Cobalt-dihydro-precorrin 6. Cobalt-precorrin 6 + NADH + H+ <=> Cobalt-dihydro-precorrin 6 + NAD+ (R05812, EC 1.3.1.106). Catalysed by precorrin-6A/cobalt-precorrin-6A reductase: cobK.
- Cobalt-dihydro-precorrin 6 <=> Cobalt-precorrin 7. Cobalt-dihydro-precorrin 6 + S-Adenosyl-L-methionine <=> Cobalt-precorrin 7 + S-Adenosyl-L-homocysteine + CO2 (R07774, EC 2.1.1.196). Catalysed by precorrin-6B C5,15-methyltransferase / cobalt-precorrin-6B C5,C15-methyltransferase: cobLb.
- Cobalt-precorrin 7 <=> Cobalt-precorrin 8. Cobalt-precorrin 7 + S-Adenosyl-L-methionine <=> Cobalt-precorrin 8 + S-Adenosyl-L-homocysteine (R07775, EC 2.1.1.289). Catalysed by precorrin-6B C5,15-methyltransferase / cobalt-precorrin-6B C5,C15-methyltransferase: cobLb.
- Cobalt-precorrin 8 <=> Cobyrinate (R05814, EC 5.4.99.60). Catalysed by precorrin-8X/cobalt-precorrin-8 methylmutase: cobH.
- Cobyrinate <=> Cob(II)yrinate a,c diamide. Cobyrinate + 2 L-Glutamine + 2 ATP + 2 H2O <=> Cob(II)yrinate a,c diamide + 2 L-Glutamate + 2 ADP + 2 Orthophosphate (R05815, EC 6.3.5.11). Catalysed by cobyrinic acid a,c-diamide synthase: cobB.
- Geranylgeranyl diphosphate <=> Prephytoene diphosphate. 2 Geranylgeranyl diphosphate <=> Diphosphate + Prephytoene diphosphate (R02065, EC 2.5.1.32). Catalysed by 15-cis-phytoene synthase: phyA (BCG_3467c).
- Prephytoene diphosphate <=> 15-cis-Phytoene. Prephytoene diphosphate <=> Diphosphate + 15-cis-Phytoene (R04218, EC 2.5.1.32). Catalysed by 15-cis-phytoene synthase: phyA.
- Dolichyl phosphate D-mannose + [Protein]-L-serine <=> (Man)1 (Ser/Thr)1. Dolichyl phosphate D-mannose + [Protein]-L-serine <=> Dolichyl phosphate + G13027 (R07620, EC 2.4.1.109). Catalysed by dolichyl-phosphate-mannose-protein mannosyltransferase: BCG_1059c.
- 5-Aminopentanoate <=> 5-Oxopentanoate. 5-Aminopentanoate + 2-Oxoglutarate <=> 5-Oxopentanoate + L-Glutamate (R02274, EC 2.6.1.48). Catalysed by 4-aminobutyrate aminotransferase / (S)-3-amino-2-methylpropionate transaminase / 5-aminovalerate transaminase: gabT.
- 5-Oxopentanoate <=> Glutarate. 5-Oxopentanoate + NAD+ + H2O <=> Glutarate + NADH + H+ (R02401, EC 1.2.1.20). Catalysed by succinate-semialdehyde dehydrogenase / glutarate-semialdehyde dehydrogenase: gabD1, gabD2.
- Glutaryl-CoA <=> Crotonoyl-CoA. Glutaryl-CoA + Electron-transferring flavoprotein <=> Crotonoyl-CoA + Reduced electron-transferring flavoprotein + CO2 (R02488, EC 1.3.8.6). Catalysed by glutaryl-CoA dehydrogenase: fadE7 (BCG_0437c).
- L-2-Aminoadipate 6-semialdehyde <=> L-2-Aminoadipate (R13037). Catalysed by L-aminoadipate-semialdehyde dehydrogenase: pcd_1 (BCG_3322), pcd_2 (BCG_3358).
- D-Glycerate <=> 2-Phospho-D-glycerate. D-Glycerate + ATP <=> 2-Phospho-D-glycerate + ADP (R08572, EC 2.7.1.165). Catalysed by glycerate 2-kinase: BCG_2221c.
- Glycolate + Oxygen <=> Glyoxylate + Hydrogen peroxide (R00475, EC 1.1.3.15). Catalysed by glycolate dehydrogenase FAD-linked subunit: BCG_2295.
- Malonyl-[acp] methyl ester <=> 3-Ketoglutaryl-[acp] methyl ester. Malonyl-[acp] methyl ester + Malonyl-[acyl-carrier protein] <=> 3-Ketoglutaryl-[acp] methyl ester + CO2 + Acyl-carrier protein (R10115, EC 2.3.1.179). Catalysed by 3-oxoacyl-[acyl-carrier-protein] synthase II: pks6a.
- 3-Ketoglutaryl-[acp] methyl ester <=> 3-Hydroxyglutaryl-[acp] methyl ester. 3-Ketoglutaryl-[acp] methyl ester + NADPH + H+ <=> 3-Hydroxyglutaryl-[acp] methyl ester + NADP+ (R10116, EC 1.1.1.100). Catalysed by 3-oxoacyl-[acyl-carrier protein] reductase: fabG4, fabG2, BCG_3623c.
- Glutaryl-[acp] methyl ester <=> 3-Ketopimeloyl-[acp] methyl ester. Glutaryl-[acp] methyl ester + Malonyl-[acyl-carrier protein] <=> 3-Ketopimeloyl-[acp] methyl ester + CO2 + Acyl-carrier protein (R10119, EC 2.3.1.179). Catalysed by 3-oxoacyl-[acyl-carrier-protein] synthase II: pks6a.
- 3-Ketopimeloyl-[acp] methyl ester <=> 3-Hydroxypimeloyl-[acp] methyl ester. 3-Ketopimeloyl-[acp] methyl ester + NADPH + H+ <=> 3-Hydroxypimeloyl-[acp] methyl ester + NADP+ (R10120, EC 1.1.1.100). Catalysed by 3-oxoacyl-[acyl-carrier protein] reductase: fabG4, fabG2, BCG_3623c.
- Guanosine <=> alpha-D-Ribose 1-phosphate. Guanosine + Orthophosphate <=> Guanine + alpha-D-Ribose 1-phosphate (R02147, EC 2.4.2.1). Catalysed by purine-nucleoside phosphorylase: deoD (BCG_3372); purine-nucleoside/S-methyl-5'-thioadenosine phosphorylase / adenosine deaminase: yfiH.
- D-Ribulose 1-phosphate <=> Glycerone phosphate. D-Ribulose 1-phosphate <=> Glycerone phosphate + Glycolaldehyde (R12696, EC 4.1.2.17). Catalysed by L-fuculose-phosphate aldolase: fucA (BCG_0777c).
- Chorismate <=> 4-Hydroxybenzoate. 4-Hydroxybenzoate + Pyruvate <=> Chorismate (R01302, EC 4.1.3.40). Catalysed by chorismate lyase: BCG_2970c.
- 2-Methoxy-6-all-trans-polyprenyl-1,4-benzoquinol <=> 5-Methoxy-2-methyl-3-(all-trans-polyprenyl)benzene-1,4-diol. S-Adenosyl-L-methionine + 2-Methoxy-6-all-trans-polyprenyl-1,4-benzoquinol <=> S-Adenosyl-L-homocysteine + 5-Methoxy-2-methyl-3-(all-trans-polyprenyl)benzene-1,4-diol (R09737, EC 2.1.1.201). Catalysed by demethylmenaquinone methyltransferase / 2-methoxy-6-polyprenyl-1,4-benzoquinol methylase: menH.
- UDP-glucose <=> UDP-glucuronate. UDP-glucose + H2O + 2 NAD+ <=> UDP-glucuronate + 2 NADH + 2 H+ (R00286, EC 1.1.1.22). Catalysed by UDPglucose 6-dehydrogenase: udgA (BCG_0362).
- D-Xylulose <=> D-Xylulose 5-phosphate. ATP + D-Xylulose <=> ADP + D-Xylulose 5-phosphate (R01639, EC 2.7.1.17). Catalysed by xylulokinase: xylB (BCG_0779).
- trans-Cinnamate <=> cis-3-(3-Carboxyethenyl)-3,5-cyclohexadiene-1,2-diol. trans-Cinnamate + Oxygen + NADH + H+ <=> cis-3-(3-Carboxyethenyl)-3,5-cyclohexadiene-1,2-diol + NAD+ (R06783, EC 1.14.12.19). Catalysed by 3-phenylpropionate/trans-cinnamate dioxygenase ferredoxin reductase component: BCG_1905c.
- 5-Carboxy-2-pentenoyl-CoA <=> (3S)-3-Hydroxyadipyl-CoA. 5-Carboxy-2-pentenoyl-CoA + H2O <=> (3S)-3-Hydroxyadipyl-CoA (R06942, EC 4.2.1.17). Catalysed by enoyl-CoA hydratase: echA8, echA12, echA14, echA17; 3-hydroxyacyl-CoA dehydrogenase / enoyl-CoA hydratase / 3-hydroxybutyryl-CoA epimerase: fadB.
- (3S)-3-Hydroxyadipyl-CoA <=> 3-Oxoadipyl-CoA. (3S)-3-Hydroxyadipyl-CoA + NAD+ <=> 3-Oxoadipyl-CoA + NADH + H+ (R06941, EC 1.1.1.157, 1.1.1.35). Catalysed by 3-hydroxybutyryl-CoA dehydrogenase: fadB2 (BCG_0508), fadB3 (BCG_1754); 3-hydroxyacyl-CoA dehydrogenase / enoyl-CoA hydratase / 3-hydroxybutyryl-CoA epimerase: fadB.
- 3-Oxoadipyl-CoA <=> Succinyl-CoA. Succinyl-CoA + Acetyl-CoA <=> CoA + 3-Oxoadipyl-CoA (R00829, EC 2.3.1.16). Catalysed by acetyl-CoA acyltransferase: fadA5, fadA6, ltp1.
- Pyruvate <=> L-Alanine. L-Alanine + 2-Oxoglutarate <=> Pyruvate + L-Glutamate (R00258, EC 2.6.1.2). Catalysed by alanine-synthesizing transaminase: aspC (BCG_0376c).
- Anthraniloyl-CoA <=> 2-Methylquinolin-4-ol. Anthraniloyl-CoA + 2 Malonyl-CoA <=> 2-Methylquinolin-4-ol + 3 CO2 + 3 CoA (R12049, EC 2.3.1.-). Catalysed by acyl carrier protein: BCG_1406, acpM (BCG_2261).
- Indoleglycerol phosphate <=> Indole. Indoleglycerol phosphate <=> Indole + D-Glyceraldehyde 3-phosphate (R02340, EC 4.2.1.20). Catalysed by tryptophan synthase alpha chain: trpA; tryptophan synthase beta chain: trpB.
- Acetate <=> Acetyl-CoA. ATP + Acetate + CoA <=> AMP + Diphosphate + Acetyl-CoA (R00235, EC 6.2.1.1). Catalysed by acetyl-CoA synthetase: acs (BCG_3725).
- 2-Oxo-3-hydroxy-4-phosphobutanoate <=> O-Phospho-4-hydroxy-L-threonine. O-Phospho-4-hydroxy-L-threonine + 2-Oxoglutarate <=> 2-Oxo-3-hydroxy-4-phosphobutanoate + L-Glutamate (R05085, EC 2.6.1.52). Catalysed by phosphoserine aminotransferase: serC.
- Pyridoxine phosphate <=> Pyridoxal phosphate. Pyridoxine phosphate + Oxygen <=> Hydrogen peroxide + Pyridoxal phosphate (R00278, EC 1.4.3.5). Catalysed by pyridoxamine 5'-phosphate oxidase: pdxH (BCG_2632).
- L-4-Hydroxyphenylglycine + L-Arginine + L-Serine <=> Nocardicin G. 5 ATP + 3 L-4-Hydroxyphenylglycine + L-Arginine + L-Serine + H2O <=> 5 AMP + 5 Diphosphate + Nocardicin G + L-4-Hydroxyphenylglycyl-L-arginine (R10880). Catalysed by MbtH protein: mbtH (BCG_2391c).
- Adenosine <=> Inosine. Adenosine + H2O <=> Inosine + Ammonia (R01560, EC 3.5.4.4). Catalysed by adenosine deaminase: add (BCG_3379c); purine-nucleoside/S-methyl-5'-thioadenosine phosphorylase / adenosine deaminase: yfiH.
- Inosine <=> Hypoxanthine. Inosine + Orthophosphate <=> Hypoxanthine + alpha-D-Ribose 1-phosphate (R01863, EC 2.4.2.1). Catalysed by purine-nucleoside phosphorylase: deoD; purine-nucleoside/S-methyl-5'-thioadenosine phosphorylase / adenosine deaminase: yfiH.
- Thiamin monophosphate <=> Thiamine. Thiamin monophosphate + H2O <=> Thiamine + Orthophosphate (R02135, EC 3.1.3.100). Catalysed by ribosome biogenesis GTPase / thiamine phosphate phosphatase: BCG_3258, BCG_3351.
- 2-trans,6-trans-Farnesal <=> Farnesoic acid. 2-trans,6-trans-Farnesal + NAD+ + H2O <=> Farnesoic acid + NADH + H+ (R08146, EC 1.2.1.3). Catalysed by aldehyde dehydrogenase (NAD+): BCG_0183, BCG_0259c, aldA.
- L-Threonine <=> 2-Oxobutanoate. L-Threonine <=> 2-Oxobutanoate + Ammonia (R00996, EC 4.3.1.19). Catalysed by threonine dehydratase: ilvA (BCG_1611).
- S-Adenosyl-L-homocysteine <=> S-Ribosyl-L-homocysteine. S-Adenosyl-L-homocysteine + H2O <=> S-Ribosyl-L-homocysteine + Adenine (R00194, EC 3.2.2.9). Catalysed by adenosylhomocysteine nucleosidase: mtn.
- (2R)-3-Sulfolactate <=> 3-Sulfopyruvate. (2R)-3-Sulfolactate + NAD+ <=> 3-Sulfopyruvate + NADH + H+ (R07136, EC 1.1.1.37). Catalysed by malate dehydrogenase: mdh.
- Sedoheptulose 7-phosphate <=> D-glycero-beta-D-manno-Heptose 7-phosphate (R05645, EC 5.3.1.28). Catalysed by D-sedoheptulose 7-phosphate isomerase: gmhA.
- D-glycero-beta-D-manno-Heptose 1,7-bisphosphate <=> D-glycero-beta-D-manno-Heptose 1-phosphate. D-glycero-beta-D-manno-Heptose 1,7-bisphosphate + H2O <=> D-glycero-beta-D-manno-Heptose 1-phosphate + Orthophosphate (R05647, EC 3.1.3.82). Catalysed by D-glycero-D-manno-heptose 1,7-bisphosphate phosphatase: BCG_0147.
- 3-Oxopropanoate <=> Acetyl-CoA. 3-Oxopropanoate + CoA + NAD+ <=> Acetyl-CoA + CO2 + NADH + H+ (R00705, EC 1.2.1.18, 1.2.1.27). Catalysed by malonate-semialdehyde dehydrogenase (acetylating) / methylmalonate-semialdehyde dehydrogenase: mmsA (BCG_0804c).
- 3-Oxopropanoate <=> Acetyl-CoA. 3-Oxopropanoate + CoA + NADP+ <=> Acetyl-CoA + CO2 + NADPH + H+ (R00706, EC 1.2.1.18). Catalysed by malonate-semialdehyde dehydrogenase (acetylating) / methylmalonate-semialdehyde dehydrogenase: mmsA.
- O-Phospho-L-homoserine <=> L-Threonine. O-Phospho-L-homoserine + H2O <=> L-Threonine + Orthophosphate (R01466, EC 4.2.3.1). Catalysed by threonine synthase: thrC (BCG_1355).
- N-Acylsphingosine <=> Sphingosine. N-Acylsphingosine + H2O <=> Fatty acid + Sphingosine (R01494, EC 3.5.1.23). Catalysed by neutral ceramidase: BCG_0718c.
- Acetyl-CoA <=> Acetyl-[acyl-carrier protein]. Acetyl-CoA + Acyl-carrier protein <=> CoA + Acetyl-[acyl-carrier protein] (R01624, EC 2.3.1.-). Catalysed by fatty acid synthase, bacteria type: fas.
- L-Serine <=> Pyruvate. L-Serine <=> Pyruvate + Ammonia (R00220, EC 4.3.1.17, 4.3.1.19). Catalysed by L-serine dehydratase: sdaA (BCG_0100c); threonine dehydratase: ilvA.
- 3-Aminopropanal <=> beta-Alanine. 3-Aminopropanal + NAD+ + H2O <=> beta-Alanine + NADH + H+ (R00904, EC 1.2.1.3). Catalysed by aldehyde dehydrogenase (NAD+): BCG_0183, BCG_0259c, aldA.
- 8-Amino-7-(carboxyamino)nonanoate <=> Dethiobiotin. 8-Amino-7-(carboxyamino)nonanoate + ATP <=> Dethiobiotin + ADP + Orthophosphate (R12934, EC 6.3.3.3). Catalysed by dethiobiotin synthetase: bioD.
- 1D-myo-Inositol 3-phosphate <=> myo-Inositol. 1D-myo-Inositol 3-phosphate + H2O <=> myo-Inositol + Orthophosphate (R01187, EC 3.1.3.25). Catalysed by myo-inositol-1(or 4)-monophosphatase: impA (BCG_1642), suhB (BCG_2714c).
- sn-Glycerol 3-phosphate <=> 1-Acyl-sn-glycerol 3-phosphate. sn-Glycerol 3-phosphate + Acyl-CoA <=> 1-Acyl-sn-glycerol 3-phosphate + CoA (R00851, EC 2.3.1.15). Catalysed by glycerol-3-phosphate O-acyltransferase: plsB1 (BCG_1603), plsB2 (BCG_2500c).
- 1-Acyl-sn-glycerol 3-phosphate <=> Phosphatidate. Phosphatidate + CoA <=> 1-Acyl-sn-glycerol 3-phosphate + Acyl-CoA (R02241, EC 2.3.1.51). Catalysed by 1-acyl-sn-glycerol-3-phosphate acyltransferase: BCG_2197c.
- 1,2-Diacyl-sn-glycerol <=> Triacylglycerol. Triacylglycerol + CoA <=> 1,2-Diacyl-sn-glycerol + Acyl-CoA (R02251, EC 2.3.1.20). Catalysed by wax synthase / diacylglycerol O-acyltransferase: BCG_0258, BCG_0947, BCG_1486, BCG_1801, BCG_2300, BCG_2502c, BCG_3112, BCG_3113, BCG_3153c, BCG_3263c, BCG_3443, BCG_3544c, BCG_3794c, BCG_3799c; diacylglycerol O-acyltransferase / trehalose O-mycolyltransferase / mycolyltransferase Ag85: fbpC, fbpB, fbpA.
- 2,5-Dioxopentanoate <=> 2-Oxoglutarate. 2,5-Dioxopentanoate + NADP+ + H2O <=> 2-Oxoglutarate + NADPH + H+ (R00264, EC 1.2.1.3). Catalysed by aldehyde dehydrogenase (NAD+): BCG_0183, BCG_0259c, aldA.
- dTDP-4-oxo-6-deoxy-D-glucose <=> dTDP-4-amino-4,6-dideoxy-D-galactose. dTDP-4-amino-4,6-dideoxy-D-galactose + 2-Oxoglutarate <=> dTDP-4-oxo-6-deoxy-D-glucose + L-Glutamate (R04438, EC 2.6.1.59). Catalysed by dTDP-4-amino-4,6-dideoxygalactose transaminase: BCG_1567c.
- L-Arogenate <=> L-Phenylalanine. L-Arogenate <=> L-Phenylalanine + H2O + CO2 (R00691, EC 4.2.1.51). Catalysed by prephenate dehydratase: pheA.
- L-Glutamate 5-semialdehyde <=> L-Glutamate. L-Glutamate 5-semialdehyde + NADP+ + H2O <=> L-Glutamate + NADPH + H+ (R13148, EC 1.2.1.88). Catalysed by 1-pyrroline-5-carboxylate dehydrogenase: rocA (BCG_1249).
- Hexadecanoic acid <=> Palmitoyl-CoA. ATP + Hexadecanoic acid + CoA <=> AMP + Palmitoyl-CoA + Diphosphate (R01280, EC 6.2.1.3). Catalysed by long-chain-fatty-acid---CoA ligase: fadD15 (BCG_2203); long-chain-fatty-acid---CoA ligase: fadD13 (BCG_3114).

Name of this pathway: Metabolic pathways - Mycobacterium tuberculosis variant bovis BCG Pasteur 1173P2
KEGG pathway mbb01100
